Galactose metabolism in Enterococcus faecalis TX0031
Subsystem of AGORA2 Enterococcus faecalis TX0031, a genome-scale metabolic model of Enterococcus faecalis TX0031, version 2.01. It holds 10 reactions and 19 genes.

1. 2-dehydro-3-deoxy-6-phosphogalactonate aldolase (DDPGALA), EC 4.1.2.21
   2-Dehydro-3-deoxy-D-galactonate 6-phosphate <-> Glyceraldehyde 3-phosphate + Pyruvate  (cytosol)
   Genes: WP_002354733.1 or HMPREF9502_RS12260

2. Tagatose-bisphosphate aldolase (TGBPA), EC 4.1.2.40
   D-Tagatose 1,6-biphosphate <-> Dihydroxyacetone phosphate + Glyceraldehyde 3-phosphate  (cytosol)
   Genes: HMPREF9502_RS06010 or HMPREF9502_RS13380

3. 3-Ketolactose galactohydrolase (KLGH)
   3-Ketolactose + H2O <-> 3-Keto-beta-D-galactose + beta D-glucose  (cytosol)
   Genes: WP_033591507.1 or WP_002357247.1 or HMPREF9502_RS13390

4. b-galactosidase (LACZ), EC 3.2.1.23
   H2O + Lactose -> D-Galactose + D-glucose  (cytosol)
   Genes: (WP_033591507.1 or HMPREF9502_RS13390 or WP_002357247.1) or (HMPREF9502_RS13390 or WP_002357247.1 or WP_033591507.1)

5. Galactokinase (GALK), EC 2.7.1.6
   ATP + D-Galactose -> ADP + D-galactopyranose 1-phosphate + H+  (cytosol)
   Genes: WP_002382009.1 or HMPREF9502_RS07915

6. Galactose-1-Phosphate Uridylyltransferase (GALT), EC 2.7.7.10, 2.7.7.64
   D-galactopyranose 1-phosphate + H+ + UTP <-> Diphosphate + UDP-D-galactose(2-)  (cytosol)
   Genes: WP_002386023.1 or HMPREF9502_RS04305 or HMPREF9502_RS04310 or WP_002380784.1

7. UDPglucose 4-Epimerase (UDPG4E), EC 5.1.3.2
   UDPglucose <-> UDP-D-galactose(2-)  (cytosol)
   Genes: HMPREF9502_RS06275 or HMPREF9502_RS10210 or HMPREF9502_RS12555

8. UDPglucose-Hexose-1-Phosphate Uridylyltransferase (UGLT), EC 2.7.7.12
   D-galactopyranose 1-phosphate + UDPglucose <-> D-Glucose 1-phosphate + UDP-D-galactose(2-)  (cytosol)

9. UTP-Glucose-1-Phosphate Uridylyltransferase (GALU), EC 2.7.7.9
   D-Glucose 1-phosphate + H+ + UTP <-> Diphosphate + UDPglucose  (cytosol)
   Genes: HMPREF9502_RS13665 or WP_002357314.1

10. 1,4-Lactone hydroxyacylhydrolase (LHAH)
   1,4-Lactone + H2O <-> 4-Hydroxyacid + H+  (cytosol)
   Genes: WP_002356252.1